streptomycin biosynthesis in an organism or community that the file does not name
Subsystem of GCA_036503815.1 (dienerlab/2026_strain_course), a genome-scale metabolic model of an organism or community that the file does not name. It holds 6 reactions and 5 genes.

1. alpha-D-Glucose 1-phosphate 1,6-phosphomutase (rxn00704_c0), EC 5.4.2.2
   Glucose-1-phosphate <=> D-glucose-6-phosphate  (cytosol)
   Genes: AP027764_1_1757 or AP027764_1_1772 or AP027764_1_3145

2. D-Ribose 1,5-phosphomutase (rxn00778_c0), EC 5.4.2.2
   Ribose 1-phosphate <=> ribose-5-phosphate  (cytosol)
   Genes: AP027764_1_1757 or AP027764_1_1772 or AP027764_1_3145 or AP027764_1_3845

3. Streptomycin-6-phosphate phosphohydrolase (rxn01596_c0), EC 3.1.3.39
   H2O + Streptomycin 6-phosphate => Phosphate + H+ + Streptomycin  (cytosol)
   Genes: AP027764_1_3432

4. alpha-D-Hexose 1-phosphate 1,6-phosphomutase (rxn02379_c0), EC 5.4.2.2
   alpha-D-Hexose 1-phosphate <=> alpha-D-Hexose 6-phosphate  (cytosol)
   Genes: AP027764_1_1757 or AP027764_1_1772 or AP027764_1_3145

5. alpha-D-glucose 1,6-phosphomutase (rxn12204_c0), EC 5.4.2.2
   Glucose-1-phosphate <=> beta-D-Glucose 6-phosphate  (cytosol)
   Genes: AP027764_1_1757 or AP027764_1_1772 or AP027764_1_3145

6. D-Ribose 1,5-phosphomutase (rxn15115_c0), EC 5.4.2.2
   Ribose 1-phosphate <=> alpha-D-Ribose 5-phosphate  (cytosol)
   Genes: AP027764_1_1757 or AP027764_1_1772 or AP027764_1_3145 or AP027764_1_3845